Amino sugar and nucleotide sugar metabolism - Pseudomonas protegens CHA0
KEGG pathway pprc00520
Organism: Pseudomonas protegens CHA0 (Prokaryotes > Bacteria > other Gammaproteobacteria > Pseudomonas)
Projected from a reference pathway through KEGG orthologs, so not all of it need apply to this organism.
Class: Metabolism > Glycan biosynthesis and metabolism

UDP-MurNAc biosynthesis, Fru-6P => UDP-MurNAc (module M00995, complete in this genome):
1) D-Fructose 6-phosphate => D-Glucosamine 6-phosphate. L-Glutamine + D-Fructose 6-phosphate <=> L-Glutamate + D-Glucosamine 6-phosphate (R00768, EC 2.6.1.16). Catalysed by glutamine---fructose-6-phosphate transaminase (isomerizing): glmS1 (PFLCHA0_c11000), glmS2 (PFLCHA0_c61730).
2) D-Glucosamine 6-phosphate <=> alpha-D-Glucosamine 1-phosphate. alpha-D-Glucosamine 1-phosphate <=> D-Glucosamine 6-phosphate (R02060, EC 5.4.2.10). Catalysed by phosphoglucosamine mutase: glmM (PFLCHA0_c08520).
3) alpha-D-Glucosamine 1-phosphate => N-Acetyl-alpha-D-glucosamine 1-phosphate. Acetyl-CoA + alpha-D-Glucosamine 1-phosphate <=> CoA + N-Acetyl-alpha-D-glucosamine 1-phosphate (R05332, EC 2.3.1.157). Catalysed by bifunctional UDP-N-acetylglucosamine pyrophosphorylase / glucosamine-1-phosphate N-acetyltransferase: glmU (PFLCHA0_c61750).
4) N-Acetyl-alpha-D-glucosamine 1-phosphate => UDP-N-acetyl-alpha-D-glucosamine. UTP + N-Acetyl-alpha-D-glucosamine 1-phosphate <=> Diphosphate + UDP-N-acetyl-alpha-D-glucosamine (R00416, EC 2.7.7.23). Catalysed by bifunctional UDP-N-acetylglucosamine pyrophosphorylase / glucosamine-1-phosphate N-acetyltransferase: glmU.
5) UDP-N-acetyl-alpha-D-glucosamine => UDP-N-acetyl-3-(1-carboxyvinyl)-D-glucosamine. Phosphoenolpyruvate + UDP-N-acetyl-alpha-D-glucosamine <=> UDP-N-acetyl-3-(1-carboxyvinyl)-D-glucosamine + Orthophosphate (R00660, EC 2.5.1.7). Catalysed by UDP-N-acetylglucosamine 1-carboxyvinyltransferase: murA (PFLCHA0_c09410).
6) UDP-N-acetyl-3-(1-carboxyvinyl)-D-glucosamine => UDP-N-acetylmuramate. UDP-N-acetylmuramate + NAD+ <=> UDP-N-acetyl-3-(1-carboxyvinyl)-D-glucosamine + NADH + H+ (R03191, EC 1.3.1.98). Catalysed by UDP-N-acetylmuramate dehydrogenase: murB (PFLCHA0_c18190). Alternatively: UDP-N-acetylmuramate + NADP+ <=> UDP-N-acetyl-3-(1-carboxyvinyl)-D-glucosamine + NADPH + H+ (R03192, EC 1.3.1.98). Catalysed by UDP-N-acetylmuramate dehydrogenase: murB.

UDP-MurNAc biosynthesis, anhMurNAc => UDP-MurNAc (module M00996, complete in this genome):
1) 1,6-Anhydro-N-acetyl-beta-muramate => N-Acetylmuramic acid 6-phosphate. ATP + 1,6-Anhydro-N-acetyl-beta-muramate + H2O <=> ADP + N-Acetylmuramic acid 6-phosphate (R12755, EC 2.7.1.170). Catalysed by anhydro-N-acetylmuramic acid kinase: anmK (PFLCHA0_c55620).
2) N-Acetylmuramic acid 6-phosphate => N-Acetylmuramate. N-Acetylmuramic acid 6-phosphate + H2O <=> N-Acetylmuramate + Orthophosphate (R11785, EC 3.1.3.105). Catalysed by N-acetyl-D-muramate 6-phosphate phosphatase: gph2 (PFLCHA0_c43900).
3) N-Acetylmuramate => N-Acetylmuramic acid alpha-1-phosphate. N-Acetylmuramate + ATP <=> N-Acetylmuramic acid alpha-1-phosphate + ADP (R11024, EC 2.7.1.221). Catalysed by N-acetylmuramate 1-kinase: PFLCHA0_c55980.
4) N-Acetylmuramic acid alpha-1-phosphate => UDP-N-acetylmuramate. N-Acetylmuramic acid alpha-1-phosphate + UTP <=> UDP-N-acetylmuramate + Diphosphate (R11025, EC 2.7.7.99). Catalysed by N-acetyl-alpha-D-muramate 1-phosphate uridylyltransferase: PFLCHA0_c55970.

UDP-Glc biosynthesis, Glc => UDP-Glc (module M00549, complete in this genome):
1) alpha-D-Glucose => alpha-D-Glucose 6-phosphate. ATP + alpha-D-Glucose <=> ADP + alpha-D-Glucose 6-phosphate (R01786, EC 2.7.1.2). Catalysed by glucokinase: glk (PFLCHA0_c46960).
2) alpha-D-Glucose 6-phosphate <=> D-Glucose 1-phosphate. D-Glucose 1-phosphate <=> alpha-D-Glucose 6-phosphate (R00959, EC 5.4.2.2). Catalysed by phosphoglucomutase: celB (PFLCHA0_c32610); phosphomannomutase / phosphoglucomutase: algC (PFLCHA0_c60130).
3) D-Glucose 1-phosphate <=> UDP-glucose. UTP + D-Glucose 1-phosphate <=> Diphosphate + UDP-glucose (R00289, EC 2.7.7.9). Catalysed by UTP--glucose-1-phosphate uridylyltransferase: galU (PFLCHA0_c34290).

GDP-Man biosynthesis, Fru-6P => GDP-Man (module M01000, complete in this genome):
1) D-Fructose 6-phosphate <=> D-Mannose 6-phosphate. D-Mannose 6-phosphate <=> D-Fructose 6-phosphate (R00772, EC 5.3.1.8). Catalysed by mannose-1-phosphate guanylyltransferase / mannose-6-phosphate isomerase: algA1 (PFLCHA0_c10330), algA2 (PFLCHA0_c19670), manC (PFLCHA0_c42720).
2) D-Mannose 6-phosphate <=> D-Mannose 1-phosphate (R01818, EC 5.4.2.8). Catalysed by phosphomannomutase / phosphoglucomutase: algC.
3) D-Mannose 1-phosphate <=> GDP-mannose. GTP + D-Mannose 1-phosphate <=> Diphosphate + GDP-mannose (R00885, EC 2.7.7.13). Catalysed by mannose-1-phosphate guanylyltransferase / mannose-6-phosphate isomerase: algA1, algA2, manC.

UDP-GlcA/GalA biosynthesis, UDP-Glc => UDP-GlcA => UDP-GalA (module M00999, complete in this genome):
1) UDP-glucose => UDP-glucuronate. UDP-glucose + H2O + 2 NAD+ <=> UDP-glucuronate + 2 NADH + 2 H+ (R00286, EC 1.1.1.22). Catalysed by UDPglucose 6-dehydrogenase: udg1 (PFLCHA0_c30780), udg2 (PFLCHA0_c31090).
2) UDP-glucuronate <=> UDP-D-galacturonate (R01385, EC 5.1.3.6). Catalysed by UDP-glucuronate 4-epimerase: PFLCHA0_c31100.

Further reactions:
- UDP-glucose <=> UDP-alpha-D-galactose (R00291, EC 5.1.3.2). Catalysed by UDP-glucose 4-epimerase: galE (PFLCHA0_c19810), PFLCHA0_c30140, PFLCHA0_c54850.
- UDP-N-acetyl-alpha-D-glucosamine <=> UDP-N-acetyl-D-mannosamine (R00420, EC 5.1.3.14). Catalysed by UDP-N-acetylglucosamine 2-epimerase (non-hydrolysing): wecB (PFLCHA0_c36360).
- Chitin => N-Acetyl-D-glucosamine. Chitin + H2O <=> N-Acetyl-D-glucosamine + Chitin (R01206, EC 3.2.1.14). Catalysed by chitinase: chiD (PFLCHA0_c21380).
- N-Acetyl-D-glucosamine 6-phosphate => D-Glucosamine 6-phosphate. N-Acetyl-D-glucosamine 6-phosphate + H2O <=> D-Glucosamine 6-phosphate + Acetate (R02059, EC 3.5.1.25). Catalysed by N-acetylglucosamine-6-phosphate deacetylase: nagA (PFLCHA0_c11010).
- N-Acetyl-D-glucosamine => N-Acetyl-D-glucosamine 6-phosphate. Protein N(pi)-phospho-L-histidine + N-Acetyl-D-glucosamine <=> Protein histidine + N-Acetyl-D-glucosamine 6-phosphate (R05199, EC 2.7.1.193). Catalysed by N-acetylglucosamine PTS system EIICBA or EIICB component: nagE (PFLCHA0_c10980).
- N-Acetyl-D-glucosamine => N-Acetyl-alpha-D-glucosamine 1-phosphate. N-Acetyl-D-glucosamine + ATP <=> N-Acetyl-alpha-D-glucosamine 1-phosphate + ADP (R08968, EC 2.7.1.162, 2.7.1.-). Catalysed by N-acetylmuramate 1-kinase: PFLCHA0_c55980.
- Chitin => Chitobiose. Chitin + H2O <=> Chitobiose + Chitin (R02334, EC 3.2.1.14). Catalysed by chitinase: chiD.
- Chitobiose => N-Acetyl-D-glucosamine. Chitobiose + H2O <=> 2 N-Acetyl-D-glucosamine (R00022, EC 3.2.1.52). Catalysed by beta-N-acetylhexosaminidase: nagZ (PFLCHA0_c20060).
- alpha-D-Glucose 6-phosphate <=> beta-D-Fructose 6-phosphate (R02740, EC 5.3.1.9). Catalysed by glucose-6-phosphate isomerase: pgi (PFLCHA0_c52520).
- alpha-D-Glucose 6-phosphate <=> D-Fructose 6-phosphate (R13199, EC 5.3.1.9). Catalysed by glucose-6-phosphate isomerase: pgi.
- D-Glucose 1-phosphate => dTDP-glucose. dTTP + D-Glucose 1-phosphate <=> Diphosphate + dTDP-glucose (R02328, EC 2.7.7.24). Catalysed by glucose-1-phosphate thymidylyltransferase: rmlA (PFLCHA0_c03100).
- GDP-mannose => GDP-D-mannuronate. GDP-mannose + H2O + 2 NAD+ <=> GDP-D-mannuronate + 2 NADH + 2 H+ (R00880, EC 1.1.1.132). Catalysed by GDP-mannose 6-dehydrogenase: algD (PFLCHA0_c10440).
- D-Fructose => D-Fructose 6-phosphate. ATP + D-Fructose <=> ADP + D-Fructose 6-phosphate (R00760, EC 2.7.1.4). Catalysed by fructokinase: frk (PFLCHA0_c31060).

Modules complete in this genome:
- UDP-Glc biosynthesis, Glc => UDP-Glc (M00549)
- UDP-GlcNAc biosynthesis, prokaryotes, Fru-6P => UDP-GlcNAc (M00909)
- UDP-MurNAc biosynthesis, Fru-6P => UDP-MurNAc (M00995)
- UDP-GlcA/GalA biosynthesis, UDP-Glc => UDP-GlcA => UDP-GalA (M00999)
- UDP-MurNAc biosynthesis, anhMurNAc => UDP-MurNAc (M00996)
- GDP-Man biosynthesis, Fru-6P => GDP-Man (M01000)
